Glutathione metabolism in Staphylococcus hominis subsp hominis ZBW5
Subsystem of AGORA2 Staphylococcus hominis subsp hominis ZBW5, a genome-scale metabolic model of Staphylococcus hominis subsp hominis ZBW5, version 2.01. It holds 8 reactions and 11 genes.

1. (5-Glutamyl)-peptide:amino-acid 5-glutamyltransferase, EC 2.3.2.2
   L-3-Cyanoalanine + L-glutamate + H+ ⇌ gamma-Glutamyl-beta-cyanoalanine + H2O  (cytosol)
   Genes: WP_017175059.1

2. (5-Glutamyl)-peptide:amino-acid 5-glutamyltransferase, EC 2.3.2.2
   L-3-Cyanoalanine + L-glutamate + 2 H+ → gamma-Glutamyl-3-aminopropiononitrile + CO2 + H2O  (cytosol)
   Genes: WP_017175059.1

3. Alanyl Aminopeptidase (Cys-Gly), EC 3.4.11.1, 3.4.11.2, 3.4.11.23, 3.4.13.-, 3.4.13.18
   L-cysteinylglycine + H2O → L-cysteine + Glycine  (cytosol)
   Genes: A11W_RS0104280 or A11W_RS0108235 or A11W_RS0110690

4. Gamma-glutamyltransferase, EC 2.3.2.2
   L-cysteinylglycine + L-glutamate → Reduced glutathione + H2O  (cytosol)
   Genes: WP_017175059.1

5. glutathione:NADP+ oxidoreductase (CoA-acylating)
   CoA + Reduced glutathione + NADP+ ⇌ CoA-glutathione + NADPH  (cytosol)
   Genes: A11W_RS0108095 or WP_017175834.1

6. Glutathione: 15-HPETE oxidoreductase
   15(S)-HPETE(1-) + 2 Reduced glutathione ⇌ Oxidized glutathione + H2O + (15S)-15-Hydroxy-5,8,11-cis-13-trans-eicosatetraenoate  (cytosol)
   Genes: EGX58_RS00260

7. Glutathione Peroxidase, EC 1.11.1.9
   2 Reduced glutathione + Hydrogen peroxide → Oxidized glutathione + 2 H2O  (cytosol)
   Genes: EGX58_RS00260 or EGX58_RS00260

8. trypanothione:hydroperoxide oxidoreductase
   N1,N8-Bis(glutathionyl)spermidine + Hydroperoxide ⇌ H2O + ROH + Trypanothione disulfide  (cytosol)
   Genes: WP_017175211.1 or WP_017176107.1 or ahpC or EGX58_RS02295